One subsystem of AGORA2 Streptococcus mutans SM4, a genome-scale metabolic model of Streptococcus mutans SM4, version 2.01: 17 reactions and 13 genes.

reaction | equation | compartment | EC | gene rule | PMID
Amylomaltase (maltotriose) | Maltose + maltotriose → D-glucose + Maltotetraose | cytosol | 2.4.1.25 | SMU97_RS08750 | -
Sucrose:sucrose 1F-beta-D-fructosyltransferase | 2 Sucrose ⇌ 1F-beta-D-Fructosylsucrose + D-glucose | cytosol | - | SMU97_RS01230 or WP_002265288.1 | -
Amylomaltase (maltotetraose) | Maltose + Maltotetraose → D-glucose + maltopentaose | cytosol | 2.4.1.25 | SMU97_RS08750 | -
Amylomaltase (maltopentaose) | Maltose + maltopentaose → D-glucose + Maltohexaose | cytosol | 2.4.1.25 | SMU97_RS08750 | -
Amylomaltase (maltohexaose) | Maltose + Maltohexaose → D-glucose + maltoheptaose | cytosol | 2.4.1.25 | SMU97_RS08750 | -
Maltodextrin phosphorylase (maltoheptaose) | maltoheptaose + phosphate ⇌ D-Glucose 1-phosphate + Maltohexaose | cytosol | 2.4.1.1 | SMU97_RS08745 | -
3 phospho D glyceroyl phosphate alpha D glucose 1 phosphate 6 phosphotransferase | 3-Phospho-D-glyceroyl phosphate + D-Glucose 1-phosphate ⇌ 3-Phospho-D-glycerate + Alpha-D-Glucose 1,6-bisphosphate | cytosol | - | SMU97_RS09185 | -
Maltodextrin phosphorylase (maltopentaose) | maltopentaose + phosphate ⇌ D-Glucose 1-phosphate + Maltotetraose | cytosol | 2.4.1.1 | SMU97_RS08745 | -
Maltodextrin phosphorylase (maltohexaose) | Maltohexaose + phosphate ⇌ D-Glucose 1-phosphate + maltopentaose | cytosol | 2.4.1.1 | SMU97_RS08745 | -
Alpha-Amylase, Extracellular (Strch1 -> Strch2) | 8 H2O + starch, structure 1 (1,6-{7[1,4-Glc], 4[1,4-Glc]}) → 8 D-glucose + starch, structure 2 (1,6-{2[1,4-Glc], [1,4-Glc]}) | extracellular space | - | - | -
Oligo-1, 6-Glucosidase (Strch2 ->Strch3), Extracellular | H2O + starch, structure 2 (1,6-{2[1,4-Glc], [1,4-Glc]}) → D-glucose + Maltose | extracellular space | - | - | -
beta-fructofuranosidase | H2O + Sucrose 6-phosphate → D-Fructose + D-Glucose 6-phosphate | cytosol | 3.2.1.26 | SMU97_RS03185 | -
glycogen synthase (ADPGlc) | ADP alpha-D-glucoside(2-) → ADP + Glycogen + H+ | cytosol | 2.4.1.21 | SMU97_RS08620 | -
glycogen phosphorylase | Glycogen + phosphate → D-Glucose 1-phosphate | cytosol | - | SMU97_RS08745 or (WP_002305698.1 or WP_002305690.1 or SMU97_RS08615) | -
Alpha-Glucosidase | H2O + Maltose → 2 D-glucose | cytosol | 3.2.1.20 | WP_002269677.1 or SMU97_RS05475 | -
maltose-6-phosphate hydrolase | H2O + Maltose 6-phosphate → D-Glucose 6-phosphate + D-glucose | cytosol | 3.2.1.122 | - | -
trehalose-6-phosphate hydrolase | H2O + alpha,alpha-Trehalose 6-phosphate → D-Glucose 6-phosphate + D-glucose | cytosol | 3.2.1.93 | SMU97_RS03745 | -

Subsystem: Starch and sucrose metabolism